# Metabolic pathways - Gardnerella vaginalis ATCC 14019 (part 1 of 3)
KEGG pathway gvg01100
Organism: Gardnerella vaginalis ATCC 14019 (Prokaryotes > Bacteria > Actinomycetota > Gardnerella)
Derived from the reference map by orthology, which does not show that the pathway is active here.
Class: Pathway map

Fatty acid biosynthesis, elongation (module M00083, complete in this genome)
Step 1: Acetyl-[acyl-carrier protein] + Malonyl-[acyl-carrier protein] <=> Acetoacetyl-[acp]. Acetyl-[acyl-carrier protein] + Malonyl-[acyl-carrier protein] <=> Acetoacetyl-[acp] + CO2 + Acyl-carrier protein (R04355, EC 2.3.1.-). Catalysed by fatty acid synthase, bacteria type: HMPREF0421_21228.
Step 2: Acetoacetyl-[acp] <=> (3R)-3-Hydroxybutanoyl-[acyl-carrier protein]. (3R)-3-Hydroxybutanoyl-[acyl-carrier protein] + NADP+ <=> Acetoacetyl-[acp] + NADPH + H+ (R04533, EC 2.3.1.-). Catalysed by fatty acid synthase, bacteria type: HMPREF0421_21228.
Step 3: (3R)-3-Hydroxybutanoyl-[acyl-carrier protein] <=> But-2-enoyl-[acyl-carrier protein]. (3R)-3-Hydroxybutanoyl-[acyl-carrier protein] <=> But-2-enoyl-[acyl-carrier protein] + H2O (R04428, EC 2.3.1.-). Catalysed by fatty acid synthase, bacteria type: HMPREF0421_21228.
Step 4: But-2-enoyl-[acyl-carrier protein] <=> Butyryl-[acp]. Butyryl-[acp] + NAD+ <=> But-2-enoyl-[acyl-carrier protein] + NADH + H+ (R04429, EC 2.3.1.-). Catalysed by fatty acid synthase, bacteria type: HMPREF0421_21228.
Step 5: Butyryl-[acp] + Malonyl-[acyl-carrier protein] <=> 3-Oxohexanoyl-[acp]. Butyryl-[acp] + Malonyl-[acyl-carrier protein] <=> 3-Oxohexanoyl-[acp] + CO2 + Acyl-carrier protein (R04952, EC 2.3.1.-). Catalysed by fatty acid synthase, bacteria type: HMPREF0421_21228.
Step 6: 3-Oxohexanoyl-[acp] <=> (3R)-3-Hydroxyhexanoyl-[acyl-carrier protein]. (3R)-3-Hydroxyhexanoyl-[acyl-carrier protein] + NADP+ <=> 3-Oxohexanoyl-[acp] + NADPH + H+ (R04953, EC 2.3.1.-). Catalysed by fatty acid synthase, bacteria type: HMPREF0421_21228.
Step 7: (3R)-3-Hydroxyhexanoyl-[acyl-carrier protein] <=> trans-Hex-2-enoyl-[acp]. (3R)-3-Hydroxyhexanoyl-[acyl-carrier protein] <=> trans-Hex-2-enoyl-[acp] + H2O (R04954, EC 2.3.1.-). Catalysed by fatty acid synthase, bacteria type: HMPREF0421_21228.
Step 8: trans-Hex-2-enoyl-[acp] <=> Hexanoyl-[acp]. Hexanoyl-[acp] + NAD+ <=> trans-Hex-2-enoyl-[acp] + NADH + H+ (R04955, EC 2.3.1.-). Catalysed by fatty acid synthase, bacteria type: HMPREF0421_21228.
Step 9: Hexanoyl-[acp] + Malonyl-[acyl-carrier protein] <=> 3-Oxooctanoyl-[acp]. Hexanoyl-[acp] + Malonyl-[acyl-carrier protein] <=> 3-Oxooctanoyl-[acp] + CO2 + Acyl-carrier protein (R04957, EC 2.3.1.-). Catalysed by fatty acid synthase, bacteria type: HMPREF0421_21228.
Step 10: 3-Oxooctanoyl-[acp] <=> (3R)-3-Hydroxyoctanoyl-[acyl-carrier protein]. (3R)-3-Hydroxyoctanoyl-[acyl-carrier protein] + NADP+ <=> 3-Oxooctanoyl-[acp] + NADPH + H+ (R04536, EC 2.3.1.-). Catalysed by fatty acid synthase, bacteria type: HMPREF0421_21228.
Step 11: (3R)-3-Hydroxyoctanoyl-[acyl-carrier protein] <=> trans-Oct-2-enoyl-[acp]. (3R)-3-Hydroxyoctanoyl-[acyl-carrier protein] <=> trans-Oct-2-enoyl-[acp] + H2O (R04537, EC 2.3.1.-). Catalysed by fatty acid synthase, bacteria type: HMPREF0421_21228.
Step 12: trans-Oct-2-enoyl-[acp] <=> Octanoyl-[acp]. Octanoyl-[acp] + NAD+ <=> trans-Oct-2-enoyl-[acp] + NADH + H+ (R04958, EC 2.3.1.-). Catalysed by fatty acid synthase, bacteria type: HMPREF0421_21228.
Step 13: Octanoyl-[acp] + Malonyl-[acyl-carrier protein] <=> 3-Oxodecanoyl-[acp]. Octanoyl-[acp] + Malonyl-[acyl-carrier protein] <=> 3-Oxodecanoyl-[acp] + CO2 + Acyl-carrier protein (R04960, EC 2.3.1.-). Catalysed by fatty acid synthase, bacteria type: HMPREF0421_21228.
Step 14: 3-Oxodecanoyl-[acp] <=> (3R)-3-Hydroxydecanoyl-[acyl-carrier protein]. (3R)-3-Hydroxydecanoyl-[acyl-carrier protein] + NADP+ <=> 3-Oxodecanoyl-[acp] + NADPH (R04534, EC 2.3.1.-). Catalysed by fatty acid synthase, bacteria type: HMPREF0421_21228.
Step 15: (3R)-3-Hydroxydecanoyl-[acyl-carrier protein] <=> trans-Dec-2-enoyl-[acp]. (3R)-3-Hydroxydecanoyl-[acyl-carrier protein] <=> trans-Dec-2-enoyl-[acp] + H2O (R04535, EC 2.3.1.-). Catalysed by fatty acid synthase, bacteria type: HMPREF0421_21228.
Step 16: trans-Dec-2-enoyl-[acp] <=> Decanoyl-[acp]. Decanoyl-[acp] + NAD+ <=> trans-Dec-2-enoyl-[acp] + NADH + H+ (R04961, EC 2.3.1.-). Catalysed by fatty acid synthase, bacteria type: HMPREF0421_21228.
Step 17: Decanoyl-[acp] + Malonyl-[acyl-carrier protein] <=> 3-Oxododecanoyl-[acp]. Decanoyl-[acp] + Malonyl-[acyl-carrier protein] <=> 3-Oxododecanoyl-[acp] + CO2 + Acyl-carrier protein (R04963, EC 2.3.1.-). Catalysed by fatty acid synthase, bacteria type: HMPREF0421_21228.
Step 18: 3-Oxododecanoyl-[acp] <=> (3R)-3-Hydroxydodecanoyl-[acyl-carrier protein]. (3R)-3-Hydroxydodecanoyl-[acyl-carrier protein] + NADP+ <=> 3-Oxododecanoyl-[acp] + NADPH + H+ (R04964, EC 2.3.1.-). Catalysed by fatty acid synthase, bacteria type: HMPREF0421_21228.
Step 19: (3R)-3-Hydroxydodecanoyl-[acyl-carrier protein] <=> trans-Dodec-2-enoyl-[acp]. (3R)-3-Hydroxydodecanoyl-[acyl-carrier protein] <=> trans-Dodec-2-enoyl-[acp] + H2O (R04965, EC 2.3.1.-). Catalysed by fatty acid synthase, bacteria type: HMPREF0421_21228.
Step 20: trans-Dodec-2-enoyl-[acp] <=> Dodecanoyl-[acyl-carrier protein]. Dodecanoyl-[acyl-carrier protein] + NAD+ <=> trans-Dodec-2-enoyl-[acp] + NADH + H+ (R04724, EC 2.3.1.-). Catalysed by fatty acid synthase, bacteria type: HMPREF0421_21228.
Step 21: Dodecanoyl-[acyl-carrier protein] + Malonyl-[acyl-carrier protein] <=> 3-Oxotetradecanoyl-[acp]. Dodecanoyl-[acyl-carrier protein] + Malonyl-[acyl-carrier protein] <=> 3-Oxotetradecanoyl-[acp] + CO2 + Acyl-carrier protein (R04726, EC 2.3.1.-). Catalysed by fatty acid synthase, bacteria type: HMPREF0421_21228.
Step 22: 3-Oxotetradecanoyl-[acp] <=> (3R)-3-Hydroxytetradecanoyl-[acyl-carrier protein]. (3R)-3-Hydroxytetradecanoyl-[acyl-carrier protein] + NADP+ <=> 3-Oxotetradecanoyl-[acp] + NADPH + H+ (R04566, EC 2.3.1.-). Catalysed by fatty acid synthase, bacteria type: HMPREF0421_21228.
Step 23: (3R)-3-Hydroxytetradecanoyl-[acyl-carrier protein] <=> trans-Tetradec-2-enoyl-[acp]. (3R)-3-Hydroxytetradecanoyl-[acyl-carrier protein] <=> trans-Tetradec-2-enoyl-[acp] + H2O (R04568, EC 2.3.1.-). Catalysed by fatty acid synthase, bacteria type: HMPREF0421_21228.
Step 24: trans-Tetradec-2-enoyl-[acp] <=> Tetradecanoyl-[acp]. Tetradecanoyl-[acp] + NAD+ <=> trans-Tetradec-2-enoyl-[acp] + NADH + H+ (R04966, EC 2.3.1.-). Catalysed by fatty acid synthase, bacteria type: HMPREF0421_21228.
Step 25: Tetradecanoyl-[acp] + Malonyl-[acyl-carrier protein] <=> 3-Oxohexadecanoyl-[acp]. Tetradecanoyl-[acp] + Malonyl-[acyl-carrier protein] <=> 3-Oxohexadecanoyl-[acp] + CO2 + Acyl-carrier protein (R04968, EC 2.3.1.-). Catalysed by fatty acid synthase, bacteria type: HMPREF0421_21228.
Step 26: 3-Oxohexadecanoyl-[acp] <=> (3R)-3-Hydroxypalmitoyl-[acyl-carrier protein]. (3R)-3-Hydroxypalmitoyl-[acyl-carrier protein] + NADP+ <=> 3-Oxohexadecanoyl-[acp] + NADPH + H+ (R04543, EC 2.3.1.-). Catalysed by fatty acid synthase, bacteria type: HMPREF0421_21228.
Step 27: (3R)-3-Hydroxypalmitoyl-[acyl-carrier protein] <=> trans-Hexadec-2-enoyl-[acp]. (3R)-3-Hydroxypalmitoyl-[acyl-carrier protein] <=> trans-Hexadec-2-enoyl-[acp] + H2O (R04544, EC 2.3.1.-). Catalysed by fatty acid synthase, bacteria type: HMPREF0421_21228.
Step 28: trans-Hexadec-2-enoyl-[acp] <=> Hexadecanoyl-[acp]. Hexadecanoyl-[acp] + NAD+ <=> trans-Hexadec-2-enoyl-[acp] + NADH + H+ (R04969, EC 2.3.1.-). Catalysed by fatty acid synthase, bacteria type: HMPREF0421_21228.

Pentose phosphate pathway (Pentose phosphate cycle) (module M00004, complete in this genome)
Step 1: beta-D-Glucose 6-phosphate <=> D-Glucono-1,5-lactone 6-phosphate. beta-D-Glucose 6-phosphate + NADP+ <=> D-Glucono-1,5-lactone 6-phosphate + NADPH + H+ (R02736, EC 1.1.1.363, 1.1.1.49). Catalysed by glucose-6-phosphate 1-dehydrogenase: zwf (HMPREF0421_21326). Alternatively: beta-D-Glucose 6-phosphate + NAD+ <=> D-Glucono-1,5-lactone 6-phosphate + NADH + H+ (R10907, EC 1.1.1.363). Catalysed by glucose-6-phosphate 1-dehydrogenase: zwf.
Step 2: D-Glucono-1,5-lactone 6-phosphate <=> 6-Phospho-D-gluconate. D-Glucono-1,5-lactone 6-phosphate + H2O <=> 6-Phospho-D-gluconate (R02035, EC 3.1.1.31). Catalysed by 6-phosphogluconolactonase: pgl (HMPREF0421_21328).
Step 3: 6-Phospho-D-gluconate <=> D-Ribulose 5-phosphate. 6-Phospho-D-gluconate + NADP+ <=> D-Ribulose 5-phosphate + CO2 + NADPH + H+ (R01528, EC 1.1.1.44). Catalysed by 6-phosphogluconate dehydrogenase: gnd (HMPREF0421_20299), gnd (HMPREF0421_21329). Alternatively: 6-Phospho-D-gluconate + NAD+ <=> D-Ribulose 5-phosphate + CO2 + NADH + H+ (R10221, EC 1.1.1.343). Catalysed by 6-phosphogluconate dehydrogenase: gnd.
Step 4: D-Ribulose 5-phosphate <=> D-Xylulose 5-phosphate (R01529, EC 5.1.3.1). Catalysed by ribulose-phosphate 3-epimerase: rpe (HMPREF0421_20813).
Step 5: From the product of step 3: D-Ribulose 5-phosphate <=> D-Ribose 5-phosphate. D-Ribose 5-phosphate <=> D-Ribulose 5-phosphate (R01056, EC 5.3.1.6). Catalysed by ribose 5-phosphate isomerase A: rpiA (HMPREF0421_20386).
Step 6: D-Ribose 5-phosphate + D-Xylulose 5-phosphate <=> Sedoheptulose 7-phosphate + D-Glyceraldehyde 3-phosphate. Sedoheptulose 7-phosphate + D-Glyceraldehyde 3-phosphate <=> D-Ribose 5-phosphate + D-Xylulose 5-phosphate (R01641, EC 2.2.1.1). Catalysed by transketolase: tkt (HMPREF0421_20791).
Step 7: Sedoheptulose 7-phosphate + D-Glyceraldehyde 3-phosphate <=> D-Erythrose 4-phosphate + D-Fructose 6-phosphate (R08575, EC 2.2.1.2). Catalysed by transaldolase: tal (HMPREF0421_20790).
Step 8: D-Erythrose 4-phosphate + D-Xylulose 5-phosphate <=> D-Fructose 6-phosphate + D-Glyceraldehyde 3-phosphate. D-Fructose 6-phosphate + D-Glyceraldehyde 3-phosphate <=> D-Erythrose 4-phosphate + D-Xylulose 5-phosphate (R01067, EC 2.2.1.1). Catalysed by transketolase: tkt.
Step 9: D-Fructose 6-phosphate <=> alpha-D-Glucose 6-phosphate. alpha-D-Glucose 6-phosphate <=> D-Fructose 6-phosphate (R13199, EC 5.3.1.9). Catalysed by glucose-6-phosphate isomerase: pgi (HMPREF0421_21223).
Step 10: alpha-D-Glucose 6-phosphate <=> beta-D-Glucose 6-phosphate (R02739, EC 5.3.1.9). Catalysed by glucose-6-phosphate isomerase: pgi.

De novo purine biosynthesis, PRPP + glutamine => IMP (module M00048, complete in this genome)
Step 1: 5-Phospho-alpha-D-ribose 1-diphosphate + L-Glutamine <=> 5-Phosphoribosylamine. 5-Phosphoribosylamine + Diphosphate + L-Glutamate <=> L-Glutamine + 5-Phospho-alpha-D-ribose 1-diphosphate + H2O (R01072, EC 2.4.2.14). Catalysed by amidophosphoribosyltransferase: purF (HMPREF0421_20875).
Step 2: 5-Phosphoribosylamine <=> 5'-Phosphoribosylglycinamide. ATP + 5-Phosphoribosylamine + Glycine <=> ADP + Orthophosphate + 5'-Phosphoribosylglycinamide (R04144, EC 6.3.4.13). Catalysed by phosphoribosylamine---glycine ligase: purD (HMPREF0421_20877).
Step 3: 5'-Phosphoribosylglycinamide <=> 5'-Phosphoribosyl-N-formylglycinamide. Formate + ATP + 5'-Phosphoribosylglycinamide <=> ADP + Orthophosphate + 5'-Phosphoribosyl-N-formylglycinamide (R06974, EC 6.3.1.21). Catalysed by phosphoribosylglycinamide formyltransferase 2: HMPREF0421_20872.
Step 4: 5'-Phosphoribosyl-N-formylglycinamide <=> 2-(Formamido)-N1-(5'-phosphoribosyl)acetamidine. ATP + 5'-Phosphoribosyl-N-formylglycinamide + L-Glutamine + H2O <=> ADP + Orthophosphate + 2-(Formamido)-N1-(5'-phosphoribosyl)acetamidine + L-Glutamate (R04463, EC 6.3.5.3). Catalysed by phosphoribosylformylglycinamidine synthase: HMPREF0421_20874.
Step 5: 2-(Formamido)-N1-(5'-phosphoribosyl)acetamidine <=> Aminoimidazole ribotide. ATP + 2-(Formamido)-N1-(5'-phosphoribosyl)acetamidine <=> ADP + Orthophosphate + Aminoimidazole ribotide (R04208, EC 6.3.3.1). Catalysed by phosphoribosylformylglycinamidine cyclo-ligase: purM (HMPREF0421_20876).
Step 6: Aminoimidazole ribotide <=> 5-Carboxyamino-1-(5-phospho-D-ribosyl)imidazole. ATP + Aminoimidazole ribotide + HCO3- <=> ADP + Orthophosphate + 5-Carboxyamino-1-(5-phospho-D-ribosyl)imidazole (R07404, EC 6.3.4.18). Catalysed by 5-(carboxyamino)imidazole ribonucleotide synthase: purK (HMPREF0421_20882).
Step 7: 5-Carboxyamino-1-(5-phospho-D-ribosyl)imidazole <=> 1-(5-Phospho-D-ribosyl)-5-amino-4-imidazolecarboxylate (R07405, EC 5.4.99.18). Catalysed by 5-(carboxyamino)imidazole ribonucleotide mutase: purE (HMPREF0421_20883).
Step 8: 1-(5-Phospho-D-ribosyl)-5-amino-4-imidazolecarboxylate <=> 1-(5'-Phosphoribosyl)-5-amino-4-(N-succinocarboxamide)-imidazole. ATP + 1-(5-Phospho-D-ribosyl)-5-amino-4-imidazolecarboxylate + L-Aspartate <=> ADP + Orthophosphate + 1-(5'-Phosphoribosyl)-5-amino-4-(N-succinocarboxamide)-imidazole (R04591, EC 6.3.2.6). Catalysed by phosphoribosylaminoimidazole-succinocarboxamide synthase: purC (HMPREF0421_20873).
Step 9: 1-(5'-Phosphoribosyl)-5-amino-4-(N-succinocarboxamide)-imidazole <=> 1-(5'-Phosphoribosyl)-5-amino-4-imidazolecarboxamide. 1-(5'-Phosphoribosyl)-5-amino-4-(N-succinocarboxamide)-imidazole <=> Fumarate + 1-(5'-Phosphoribosyl)-5-amino-4-imidazolecarboxamide (R04559, EC 4.3.2.2). Catalysed by adenylosuccinate lyase: HMPREF0421_20644.
Step 10: 1-(5'-Phosphoribosyl)-5-amino-4-imidazolecarboxamide <=> 1-(5'-Phosphoribosyl)-5-formamido-4-imidazolecarboxamide. 10-Formyltetrahydrofolate + 1-(5'-Phosphoribosyl)-5-amino-4-imidazolecarboxamide <=> Tetrahydrofolate + 1-(5'-Phosphoribosyl)-5-formamido-4-imidazolecarboxamide (R04560, EC 2.1.2.3). Catalysed by phosphoribosylaminoimidazolecarboxamide formyltransferase / IMP cyclohydrolase: HMPREF0421_20852.
Step 11: 1-(5'-Phosphoribosyl)-5-formamido-4-imidazolecarboxamide <=> IMP. IMP + H2O <=> 1-(5'-Phosphoribosyl)-5-formamido-4-imidazolecarboxamide (R01127, EC 3.5.4.10). Catalysed by phosphoribosylaminoimidazolecarboxamide formyltransferase / IMP cyclohydrolase: HMPREF0421_20852.

UDP-MurNAc biosynthesis, Fru-6P => UDP-MurNAc (module M00995, complete in this genome)
Step 1: D-Fructose 6-phosphate <=> D-Glucosamine 6-phosphate. L-Glutamine + D-Fructose 6-phosphate <=> L-Glutamate + D-Glucosamine 6-phosphate (R00768, EC 2.6.1.16). Catalysed by glutamine---fructose-6-phosphate transaminase (isomerizing): glmS (HMPREF0421_20924).
Step 2: D-Glucosamine 6-phosphate <=> alpha-D-Glucosamine 1-phosphate. alpha-D-Glucosamine 1-phosphate <=> D-Glucosamine 6-phosphate (R02060, EC 5.4.2.10). Catalysed by phosphoglucosamine mutase: glmM (HMPREF0421_20430).
Step 3: alpha-D-Glucosamine 1-phosphate <=> N-Acetyl-alpha-D-glucosamine 1-phosphate. Acetyl-CoA + alpha-D-Glucosamine 1-phosphate <=> CoA + N-Acetyl-alpha-D-glucosamine 1-phosphate (R05332, EC 2.3.1.157). Catalysed by bifunctional UDP-N-acetylglucosamine pyrophosphorylase / glucosamine-1-phosphate N-acetyltransferase: glmU (HMPREF0421_20975).
Step 4: N-Acetyl-alpha-D-glucosamine 1-phosphate <=> UDP-N-acetyl-alpha-D-glucosamine. UTP + N-Acetyl-alpha-D-glucosamine 1-phosphate <=> Diphosphate + UDP-N-acetyl-alpha-D-glucosamine (R00416, EC 2.7.7.23). Catalysed by bifunctional UDP-N-acetylglucosamine pyrophosphorylase / glucosamine-1-phosphate N-acetyltransferase: glmU.
Step 5: UDP-N-acetyl-alpha-D-glucosamine <=> UDP-N-acetyl-3-(1-carboxyvinyl)-D-glucosamine. Phosphoenolpyruvate + UDP-N-acetyl-alpha-D-glucosamine <=> UDP-N-acetyl-3-(1-carboxyvinyl)-D-glucosamine + Orthophosphate (R00660, EC 2.5.1.7). Catalysed by UDP-N-acetylglucosamine 1-carboxyvinyltransferase: murA (HMPREF0421_20329).
Step 6: UDP-N-acetyl-3-(1-carboxyvinyl)-D-glucosamine <=> UDP-N-acetylmuramate. UDP-N-acetylmuramate + NAD+ <=> UDP-N-acetyl-3-(1-carboxyvinyl)-D-glucosamine + NADH + H+ (R03191, EC 1.3.1.98). Catalysed by UDP-N-acetylmuramate dehydrogenase: HMPREF0421_21297. Alternatively: UDP-N-acetylmuramate + NADP+ <=> UDP-N-acetyl-3-(1-carboxyvinyl)-D-glucosamine + NADPH + H+ (R03192, EC 1.3.1.98). Catalysed by UDP-N-acetylmuramate dehydrogenase: HMPREF0421_21297.

Glycolysis, core module involving three-carbon compounds (module M00002, complete in this genome)
Step 1: Glycerone phosphate <=> D-Glyceraldehyde 3-phosphate. D-Glyceraldehyde 3-phosphate <=> Glycerone phosphate (R01015, EC 5.3.1.1). Catalysed by triosephosphate isomerase (TIM): tpiA (HMPREF0421_20768).
Step 2: D-Glyceraldehyde 3-phosphate <=> 3-Phospho-D-glyceroyl phosphate. D-Glyceraldehyde 3-phosphate + Orthophosphate + NAD+ <=> 3-Phospho-D-glyceroyl phosphate + NADH + H+ (R01061, EC 1.2.1.12). Catalysed by glyceraldehyde 3-phosphate dehydrogenase (phosphorylating): gap (HMPREF0421_21168).
Step 3: 3-Phospho-D-glyceroyl phosphate <=> 3-Phospho-D-glycerate. ATP + 3-Phospho-D-glycerate <=> ADP + 3-Phospho-D-glyceroyl phosphate (R01512, EC 2.7.2.3). Catalysed by phosphoglycerate kinase: pgk (HMPREF0421_20767).
Step 4: 3-Phospho-D-glycerate <=> 2-Phospho-D-glycerate. 2-Phospho-D-glycerate <=> 3-Phospho-D-glycerate (R01518, EC 5.4.2.11). Catalysed by 2,3-bisphosphoglycerate-dependent phosphoglycerate mutase: HMPREF0421_20538.
Step 5: 2-Phospho-D-glycerate <=> Phosphoenolpyruvate. 2-Phospho-D-glycerate <=> Phosphoenolpyruvate + H2O (R00658, EC 4.2.1.11). Catalysed by enolase 1/2/3: eno (HMPREF0421_20718).
Step 6: Phosphoenolpyruvate <=> Pyruvate. ATP + Pyruvate <=> ADP + Phosphoenolpyruvate (R00200, EC 2.7.1.40). Catalysed by pyruvate kinase: pyk (HMPREF0421_20976).

Threonine biosynthesis, aspartate => homoserine => threonine (module M00018, complete in this genome)
Step 1: L-Aspartate <=> 4-Phospho-L-aspartate. ATP + L-Aspartate <=> ADP + 4-Phospho-L-aspartate (R00480, EC 2.7.2.4). Catalysed by aspartate kinase: HMPREF0421_20042.
Step 2: 4-Phospho-L-aspartate <=> L-Aspartate 4-semialdehyde. L-Aspartate 4-semialdehyde + Orthophosphate + NADP+ <=> 4-Phospho-L-aspartate + NADPH + H+ (R02291, EC 1.2.1.11). Catalysed by aspartate-semialdehyde dehydrogenase: asd (HMPREF0421_20040).
Step 3: L-Aspartate 4-semialdehyde <=> L-Homoserine. L-Homoserine + NAD+ <=> L-Aspartate 4-semialdehyde + NADH + H+ (R01773, EC 1.1.1.3). Catalysed by homoserine dehydrogenase: HMPREF0421_20315. Alternatively: L-Homoserine + NADP+ <=> L-Aspartate 4-semialdehyde + NADPH + H+ (R01775, EC 1.1.1.3). Catalysed by homoserine dehydrogenase: HMPREF0421_20315.
Step 4: L-Homoserine <=> O-Phospho-L-homoserine. ATP + L-Homoserine <=> ADP + O-Phospho-L-homoserine (R01771, EC 2.7.1.39). Catalysed by homoserine kinase: thrB (HMPREF0421_20316); homoserine kinase type II: HMPREF0421_20507.
Step 5: O-Phospho-L-homoserine <=> L-Threonine. O-Phospho-L-homoserine + H2O <=> L-Threonine + Orthophosphate (R01466, EC 4.2.3.1). Catalysed by threonine synthase: thrC (HMPREF0421_20865).

UDP-Glc biosynthesis, Glc => UDP-Glc (module M00549, complete in this genome)
Step 1: alpha-D-Glucose <=> alpha-D-Glucose 6-phosphate. ATP + alpha-D-Glucose <=> ADP + alpha-D-Glucose 6-phosphate (R01786, EC 2.7.1.2). Catalysed by glucokinase: HMPREF0421_20174, HMPREF0421_20897. Alternatively: Polyphosphate + alpha-D-Glucose <=> Polyphosphate + alpha-D-Glucose 6-phosphate (R02189, EC 2.7.1.63). Catalysed by polyphosphate glucokinase: HMPREF0421_20797.
Step 2: alpha-D-Glucose 6-phosphate <=> D-Glucose 1-phosphate. D-Glucose 1-phosphate <=> alpha-D-Glucose 6-phosphate (R00959, EC 5.4.2.2). Catalysed by phosphoglucomutase: pgm (HMPREF0421_20388).
Step 3: D-Glucose 1-phosphate <=> UDP-glucose. UTP + D-Glucose 1-phosphate <=> Diphosphate + UDP-glucose (R00289, EC 2.7.7.9). Catalysed by UTP--glucose-1-phosphate uridylyltransferase: HMPREF0421_20826.

Galactose degradation, Leloir pathway, galactose => alpha-D-glucose-1P (module M00632, complete in this genome)
Step 1: D-Galactose <=> alpha-D-Galactose (R10619, EC 5.1.3.3). Catalysed by aldose 1-epimerase: HMPREF0421_21170.
Step 2: alpha-D-Galactose <=> alpha-D-Galactose 1-phosphate. ATP + alpha-D-Galactose <=> ADP + alpha-D-Galactose 1-phosphate (R01092, EC 2.7.1.6). Catalysed by galactokinase: galK (HMPREF0421_21182).
Step 3: alpha-D-Galactose 1-phosphate + UDP-glucose <=> UDP-alpha-D-galactose + D-Glucose 1-phosphate. UDP-glucose + alpha-D-Galactose 1-phosphate <=> D-Glucose 1-phosphate + UDP-alpha-D-galactose (R00955, EC 2.7.7.12). Catalysed by UDPglucose--hexose-1-phosphate uridylyltransferase: galT (HMPREF0421_21097), galT (HMPREF0421_21183).
Step 4: UDP-alpha-D-galactose <=> UDP-glucose. UDP-glucose <=> UDP-alpha-D-galactose (R00291, EC 5.1.3.2). Catalysed by UDP-glucose 4-epimerase: galE (HMPREF0421_21174).

dTDP-L-Rha biosynthesis, Glc-1P => dTDP-L-Rha (module M00793, complete in this genome)
Step 1: D-Glucose 1-phosphate <=> dTDP-glucose. dTTP + D-Glucose 1-phosphate <=> Diphosphate + dTDP-glucose (R02328, EC 2.7.7.24). Catalysed by glucose-1-phosphate thymidylyltransferase: rfbA (HMPREF0421_20399).
Step 2: dTDP-glucose <=> dTDP-4-oxo-6-deoxy-D-glucose. dTDP-glucose <=> dTDP-4-oxo-6-deoxy-D-glucose + H2O (R06513, EC 4.2.1.46). Catalysed by dTDP-glucose 4,6-dehydratase: rfbB (HMPREF0421_20401).
Step 3: dTDP-4-oxo-6-deoxy-D-glucose <=> dTDP-4-dehydro-beta-L-rhamnose (R06514, EC 5.1.3.13). Catalysed by dTDP-4-dehydrorhamnose 3,5-epimerase/reductase: HMPREF0421_20400.
Step 4: dTDP-4-dehydro-beta-L-rhamnose <=> dTDP-L-rhamnose. dTDP-L-rhamnose + NADP+ <=> dTDP-4-dehydro-beta-L-rhamnose + NADPH + H+ (R02777, EC 1.1.1.133). Catalysed by dTDP-4-dehydrorhamnose 3,5-epimerase/reductase: HMPREF0421_20400.

C10-C20 isoprenoid biosynthesis, bacteria (module M00364, complete in this genome)
Step 1: Dimethylallyl diphosphate + Isopentenyl diphosphate <=> Geranyl diphosphate. Dimethylallyl diphosphate + Isopentenyl diphosphate <=> Diphosphate + Geranyl diphosphate (R01658, EC 2.5.1.1). Catalysed by geranylgeranyl diphosphate synthase, type I: HMPREF0421_20604.
Step 2: Geranyl diphosphate + Isopentenyl diphosphate <=> trans,trans-Farnesyl diphosphate. Geranyl diphosphate + Isopentenyl diphosphate <=> Diphosphate + trans,trans-Farnesyl diphosphate (R02003, EC 2.5.1.10). Catalysed by geranylgeranyl diphosphate synthase, type I: HMPREF0421_20604.
Step 3: trans,trans-Farnesyl diphosphate + Isopentenyl diphosphate <=> Geranylgeranyl diphosphate. trans,trans-Farnesyl diphosphate + Isopentenyl diphosphate <=> Diphosphate + Geranylgeranyl diphosphate (R02061, EC 2.5.1.29). Catalysed by geranylgeranyl diphosphate synthase, type I: HMPREF0421_20604.

Proline biosynthesis, glutamate => proline (module M00015, complete in this genome)
Step 1: L-Glutamate <=> L-Glutamyl 5-phosphate. ATP + L-Glutamate <=> ADP + L-Glutamyl 5-phosphate (R00239, EC 2.7.2.11). Catalysed by glutamate 5-kinase: proB (HMPREF0421_20324).
Step 2: L-Glutamyl 5-phosphate <=> L-Glutamate 5-semialdehyde. L-Glutamate 5-semialdehyde + Orthophosphate + NADP+ <=> L-Glutamyl 5-phosphate + NADPH + H+ (R03313, EC 1.2.1.41). Catalysed by glutamate-5-semialdehyde dehydrogenase: proA (HMPREF0421_20864).
Step 3: L-Glutamate 5-semialdehyde <=> (S)-1-Pyrroline-5-carboxylate. L-Glutamate 5-semialdehyde <=> (S)-1-Pyrroline-5-carboxylate + H2O (R03314). Non-enzymatic.
Step 4: (S)-1-Pyrroline-5-carboxylate <=> L-Proline. L-Proline + NADP+ <=> (S)-1-Pyrroline-5-carboxylate + NADPH + H+ (R01251, EC 1.5.1.2). Catalysed by pyrroline-5-carboxylate reductase: proC (HMPREF0421_20704).

Cysteine biosynthesis, serine => cysteine (module M00021, complete in this genome)
Step 1: L-Serine <=> O-Acetyl-L-serine. L-Serine + Acetyl-CoA <=> O-Acetyl-L-serine + CoA (R00586, EC 2.3.1.30). Catalysed by serine O-acetyltransferase: HMPREF0421_21032.
Step 2: O-Acetyl-L-serine + Hydrogen sulfide <=> L-Cysteine. O-Acetyl-L-serine + Hydrogen sulfide <=> L-Cysteine + Acetate (R00897, EC 2.5.1.47). Catalysed by cysteine synthase: cysK (HMPREF0421_21031).

Phosphate acetyltransferase-acetate kinase pathway, acetyl-CoA => acetate (module M00579, complete in this genome)
Step 1: Acetyl-CoA <=> Acetyl phosphate. Acetyl-CoA + Orthophosphate <=> CoA + Acetyl phosphate (R00230, EC 2.3.1.8). Catalysed by phosphate acetyltransferase: pta (HMPREF0421_20575).
Step 2: Acetyl phosphate <=> Acetate. ATP + Acetate <=> ADP + Acetyl phosphate (R00315, EC 2.7.2.1). Catalysed by acetate kinase: ackA (HMPREF0421_20574).

Glycogen degradation, glycogen => glucose-6P (module M00855, complete in this genome)
Step 1: Starch <=> D-Glucose 1-phosphate. Starch + Orthophosphate <=> Amylose + D-Glucose 1-phosphate (R02111, EC 2.4.1.1). Catalysed by glycogen phosphorylase: glgP (HMPREF0421_20150); 4-alpha-glucanotransferase: malQ (HMPREF0421_20237), malQ (HMPREF0421_21288); pullulanase: pulA (HMPREF0421_20239), pulA (HMPREF0421_21227).
Step 2: D-Glucose 1-phosphate <=> D-Glucose 6-phosphate (R08639, EC 5.4.2.2). Catalysed by phosphoglucomutase: pgm.

Reductive pentose phosphate cycle (Calvin cycle) (module M00165, partly present)
Step 1: CO2 + D-Ribulose 1,5-bisphosphate <=> 3-Phospho-D-glycerate. Reaction R00024. No gene is listed for this step.
Step 2: 3-Phospho-D-glycerate <=> 3-Phospho-D-glyceroyl phosphate. Reaction R01512 (pgk), as in step 3 of module M00002.
Step 3: 3-Phospho-D-glyceroyl phosphate <=> D-Glyceraldehyde 3-phosphate. Reaction R01061 (gap), as in step 2 of module M00002.
Step 4: D-Glyceraldehyde 3-phosphate <=> Glycerone phosphate. Reaction R01015 (tpiA), as in step 1 of module M00002.
Step 5: D-Glyceraldehyde 3-phosphate + Glycerone phosphate <=> D-Fructose 1,6-bisphosphate. D-Fructose 1,6-bisphosphate <=> Glycerone phosphate + D-Glyceraldehyde 3-phosphate (R01068, EC 4.1.2.13). Catalysed by fructose-bisphosphate aldolase, class II: fbaA (HMPREF0421_20056).
Step 6: D-Fructose 1,6-bisphosphate <=> D-Fructose 6-phosphate. Reaction R00762. No gene is listed for this step.
Step 7: D-Fructose 6-phosphate + D-Glyceraldehyde 3-phosphate <=> D-Erythrose 4-phosphate + D-Xylulose 5-phosphate. Reaction R01067 (tkt), as in step 8 of module M00004.
Step 8: D-Erythrose 4-phosphate + Glycerone phosphate <=> Sedoheptulose 1,7-bisphosphate. Sedoheptulose 1,7-bisphosphate <=> Glycerone phosphate + D-Erythrose 4-phosphate (R01829, EC 4.1.2.13). Catalysed by fructose-bisphosphate aldolase, class II: fbaA.
Step 9: From the product of step 7: D-Erythrose 4-phosphate + D-Fructose 6-phosphate <=> Sedoheptulose 7-phosphate + D-Glyceraldehyde 3-phosphate. Reaction R08575 (tal), as in step 7 of module M00004.
Step 10: From the product of step 8: Sedoheptulose 1,7-bisphosphate <=> Sedoheptulose 7-phosphate. Reaction R01845. No gene is listed for this step.
Step 11: Sedoheptulose 7-phosphate + D-Glyceraldehyde 3-phosphate <=> D-Ribose 5-phosphate + D-Xylulose 5-phosphate. Reaction R01641 (tkt), as in step 6 of module M00004.
Step 12: D-Ribose 5-phosphate <=> D-Ribulose 5-phosphate. Reaction R01056 (rpiA), as in step 5 of module M00004.
Step 13: From the product of step 11: D-Xylulose 5-phosphate <=> D-Ribulose 5-phosphate. Reaction R01529 (rpe), as in step 4 of module M00004.
Step 14: D-Ribulose 5-phosphate <=> D-Ribulose 1,5-bisphosphate. Reaction R01523. No gene is listed for this step.

De novo pyrimidine biosynthesis, glutamine (+ PRPP) => UMP (module M00051, partly present)
Step 1: L-Glutamine <=> Carbamoyl phosphate. 2 ATP + L-Glutamine + HCO3- + H2O <=> 2 ADP + Orthophosphate + L-Glutamate + Carbamoyl phosphate (R00575, EC 6.3.5.5). Catalysed by carbamoyl-phosphate synthase large subunit: carB (HMPREF0421_20758); carbamoyl-phosphate synthase small subunit: carA (HMPREF0421_20757).
Step 2: Carbamoyl phosphate <=> N-Carbamoyl-L-aspartate. Carbamoyl phosphate + L-Aspartate <=> Orthophosphate + N-Carbamoyl-L-aspartate (R01397, EC 2.1.3.2). Catalysed by aspartate carbamoyltransferase catalytic subunit: pyrB (HMPREF0421_20748).
Step 3: N-Carbamoyl-L-aspartate <=> (S)-Dihydroorotate. (S)-Dihydroorotate + H2O <=> N-Carbamoyl-L-aspartate (R01993, EC 3.5.2.3). Catalysed by dihydroorotase: HMPREF0421_20749.
Step 4: (S)-Dihydroorotate <=> Orotate. (S)-Dihydroorotate + Quinone <=> Orotate + Hydroquinone (R01868, EC 1.3.5.2). Catalysed by dihydroorotate dehydrogenase: HMPREF0421_20395. Alternatively: (S)-Dihydroorotate + NAD+ <=> Orotate + H+ + NADH (R01869, EC 1.3.1.14). Catalysed by dihydroorotate dehydrogenase electron transfer subunit: HMPREF0421_20751; dihydroorotate dehydrogenase (NAD+) catalytic subunit: HMPREF0421_20752.
Step 5: Orotate + 5-Phospho-alpha-D-ribose 1-diphosphate <=> Orotidine 5'-phosphate. Orotidine 5'-phosphate + Diphosphate <=> Orotate + 5-Phospho-alpha-D-ribose 1-diphosphate (R01870, EC 2.4.2.10). Catalysed by orotate phosphoribosyltransferase: pyrE (HMPREF0421_20753).
Step 6: Orotidine 5'-phosphate <=> UMP. Orotidine 5'-phosphate <=> UMP + CO2 (R00965, EC 4.1.1.23). Catalysed by orotidine-5'-phosphate decarboxylase: pyrF (HMPREF0421_20750), pyrF (HMPREF0421_20759).

Shikimate pathway, phosphoenolpyruvate + erythrose-4P => chorismate (module M00022, partly present)
Step 1: Phosphoenolpyruvate + D-Erythrose 4-phosphate <=> 2-Dehydro-3-deoxy-D-arabino-heptonate 7-phosphate. Phosphoenolpyruvate + D-Erythrose 4-phosphate + H2O <=> 2-Dehydro-3-deoxy-D-arabino-heptonate 7-phosphate + Orthophosphate (R01826, EC 2.5.1.54). Catalysed by 3-deoxy-7-phosphoheptulonate synthase: HMPREF0421_20347.
Step 2: 2-Dehydro-3-deoxy-D-arabino-heptonate 7-phosphate <=> 3-Dehydroquinate. 2-Dehydro-3-deoxy-D-arabino-heptonate 7-phosphate <=> 3-Dehydroquinate + Orthophosphate (R03083, EC 4.2.3.4). Catalysed by shikimate kinase / 3-dehydroquinate synthase: aroB (HMPREF0421_21086).
Step 3: 3-Dehydroquinate <=> 3-Dehydroshikimate. 3-Dehydroquinate <=> 3-Dehydroshikimate + H2O (R03084, EC 4.2.1.10). Catalysed by 3-dehydroquinate dehydratase II: aroQ (HMPREF0421_21085).
Step 4: 3-Dehydroshikimate <=> Shikimate. Reaction R02413. No gene is listed for this step.
Step 5: Shikimate <=> Shikimate 3-phosphate. ATP + Shikimate <=> ADP + Shikimate 3-phosphate (R02412, EC 2.7.1.71). Catalysed by shikimate kinase / 3-dehydroquinate synthase: aroB.
Step 6: Shikimate 3-phosphate <=> 5-O-(1-Carboxyvinyl)-3-phosphoshikimate. Phosphoenolpyruvate + Shikimate 3-phosphate <=> Orthophosphate + 5-O-(1-Carboxyvinyl)-3-phosphoshikimate (R03460, EC 2.5.1.19). Catalysed by 3-phosphoshikimate 1-carboxyvinyltransferase: aroA (HMPREF0421_20573).
Step 7: 5-O-(1-Carboxyvinyl)-3-phosphoshikimate <=> Chorismate. 5-O-(1-Carboxyvinyl)-3-phosphoshikimate <=> Chorismate + Orthophosphate (R01714, EC 4.2.3.5). Catalysed by chorismate synthase: aroC (HMPREF0421_21087).

C5 isoprenoid biosynthesis, mevalonate pathway (module M00095, partly present)
Step 1: Acetyl-CoA <=> Acetoacetyl-CoA. 2 Acetyl-CoA <=> CoA + Acetoacetyl-CoA (R00238, EC 2.3.1.9). Catalysed by acetyl-CoA C-acetyltransferase: HMPREF0421_21107.
Step 2: Acetoacetyl-CoA + Acetyl-CoA <=> (S)-3-Hydroxy-3-methylglutaryl-CoA. (S)-3-Hydroxy-3-methylglutaryl-CoA + CoA <=> Acetyl-CoA + H2O + Acetoacetyl-CoA (R01978, EC 2.3.3.10). Catalysed by hydroxymethylglutaryl-CoA synthase: HMPREF0421_21109.
Step 3: (S)-3-Hydroxy-3-methylglutaryl-CoA <=> (R)-Mevalonate. Reaction R02082. No gene is listed for this step.
Step 4: (R)-Mevalonate <=> (R)-5-Phosphomevalonate. ATP + (R)-Mevalonate <=> ADP + (R)-5-Phosphomevalonate (R02245, EC 2.7.1.36). Catalysed by mevalonate kinase: mvk (HMPREF0421_21153).
Step 5: (R)-5-Phosphomevalonate <=> (R)-5-Diphosphomevalonate. Reaction R03245. No gene is listed for this step.
Step 6: (R)-5-Diphosphomevalonate <=> Isopentenyl diphosphate. ATP + (R)-5-Diphosphomevalonate <=> ADP + Orthophosphate + Isopentenyl diphosphate + CO2 (R01121, EC 4.1.1.33). Catalysed by diphosphomevalonate decarboxylase: mvaD (HMPREF0421_21152).
